Transport in an organism or community that the file does not name (part 51 of 110)
Subsystem of modelKMX_EST (edkerk/pcSecYeastSpecies), a genome-scale metabolic model of an organism or community that the file does not name. It holds 21473 reactions and 269 genes.
The model file names no subsystems; reactions are grouped by the subsystem or pathway that their identifiers have in BiGG, VMH, KEGG or MetaCyc, so a group may be only a fragment of its pathway.

7803. KLMA_10739_Survaliancecplx formation of misfoled protein_Yos9p_Hrd1p_Hrd3p (KLMA_10739_ERADL_sec_Sbh1p_Sss1p_Ssh1p_Cdc48p_Ubx2p_Ufd1p_Npl4p_complex)
   8 Ubiquitin for Transfer [cytoplasm] + KLMA_10739_misf_G5 [endoplasmic reticulum] → 8 Ubiquitin [cytoplasm] + KLMA 10739 misf G6 [cytoplasm]

7804. Importing KLMA_10741 into n (KLMA_10741_importing_n)
   KLMA 10741 peptide [cytoplasm] → KLMA 10741 peptide [nucleus]

7805. export KLMA_10741 subunit from n (KLMA_10741_subunit_export_n)
   KLMA 10741 subunit [nucleus] → KLMA 10741 subunit [cytoplasm]

7806. KLMA_10762 Signal peptidase (KLMA_10762_co_translation_TC_sec_SPC_complex)
   H2O [cytoplasm] + KLMA 10762 translocate 3 [cytoplasm] → KLMA_10762 [endoplasmic reticulum] + KLMA_10762_sp [endoplasmic reticulum]

7807. KLMA_10762_export sp to cytosol (KLMA_10762_export_sp_to_c)
   KLMA_10762_sp [endoplasmic reticulum] → KLMA 10762 sp [cytoplasm]

7808. KLMA_10762_M9_Survaliancecplx formation of misfoled protein_Yos9p_Hrd1p_Hrd3p (KLMA_10762_ERADL_sec_Sbh1p_Sss1p_Ssh1p_Cdc48p_Ubx2p_Ufd1p_Npl4p_complex)
   8 Ubiquitin for Transfer [cytoplasm] + KLMA_10762_M9_misf_G5 [endoplasmic reticulum] → 8 Ubiquitin [cytoplasm] + KLMA 10762 M9 misf G6 [cytoplasm]

7809. KLMA 10762 M9 ERAD sec Dsk2p Rad23p Png1p Uba1p complex (KLMA_10762_ERAD7A_sec_Dsk2p_Rad23p_Png1p_Uba1p_complex)
   KLMA 10762 M9 misf G6 [cytoplasm] → 4 N-acetyl-alpha-D-glucosamine 1-phosphate [cytoplasm] + 14 D-mannose [endoplasmic reticulum] + KLMA 10762 misfolding [cytoplasm]

7810. KLMA 10762 M8 GNG G4 mature LDSV Arf1p Sec3p Sec5p Sec6p Sec8p Sec10p Sec15p Exo70p Exo84p Sec4p Chc1p Clc1p (KLMA_10762_LDSV_sec_Arf1p_Sec3p_Sec5p_Sec6p_Sec8p_Sec10p_Sec15p_Exo70p_Exo84p_Sec4p_Chc1p_Clc1p_complex)
   H2O [cytoplasm] + GTP [cytoplasm] + KLMA 10762 M8 GNG G4 mature[Golgi] [Golgi] → H+ [cytoplasm] + phosphate [cytoplasm] + GDP [cytoplasm] + KLMA_10762_folding [cell envelope]

7811. r_0924_1_fwd_complex_formation
   KLMA_10762_folding [cell envelope] → r 0924 1 fwd complex [cytoplasm]

7812. r_0924_1_rvs_complex_formation
   KLMA_10762_folding [cell envelope] → r 0924 1 rvs complex [cytoplasm]

7813. Importing KLMA_10772 into n (KLMA_10772_importing_n)
   KLMA 10772 peptide [cytoplasm] → KLMA 10772 peptide [nucleus]

7814. export KLMA_10772 subunit from n (KLMA_10772_subunit_export_n)
   KLMA 10772 subunit [nucleus] → KLMA 10772 subunit [cytoplasm]

7815. KLMA_10782 Signal peptidase (KLMA_10782_co_translation_TC_sec_SPC_complex)
   H2O [cytoplasm] + KLMA 10782 translocate 3 [cytoplasm] → KLMA_10782 [endoplasmic reticulum] + KLMA_10782_sp [endoplasmic reticulum]

7816. KLMA_10782_OG_EROG_Pmt2p_Pmt5p_Pmt1p_Pmt6p_Pmt4p_Pmt3p_complex ER O-glycosylation (KLMA_10782_OG_EROG_sec_Pmt2p_Pmt5p_Pmt1p_Pmt6p_Pmt4p_Pmt3p_complex)
   2 dolichyl D-mannosyl phosphate [endoplasmic reticulum] + KLMA_10782 [endoplasmic reticulum] → 2 dolichyl phosphate[endoplasmic reticulum] + KLMA_10782_OG_M1 [endoplasmic reticulum]

7817. KLMA_10782_export sp to cytosol (KLMA_10782_export_sp_to_c)
   KLMA_10782_sp [endoplasmic reticulum] → KLMA 10782 sp [cytoplasm]

7818. KLMA_10782_OG_M1_Survaliancecplx formation of misfoled protein_Yos9p_Hrd1p_Hrd3p (KLMA_10782_ERADL_sec_Sbh1p_Sss1p_Ssh1p_Cdc48p_Ubx2p_Ufd1p_Npl4p_complex)
   8 Ubiquitin for Transfer [cytoplasm] + KLMA_10782_OG_M1_misf_G5 [endoplasmic reticulum] → 8 Ubiquitin [cytoplasm] + KLMA 10782 OG M1 misf G6 [cytoplasm]

7819. KLMA 10782 OG M1 ERAD sec Dsk2p Rad23p Png1p Uba1p complex (KLMA_10782_ERAD7B_sec_Dsk2p_Rad23p_Png1p_Uba1p_complex)
   KLMA 10782 OG M1 misf G6 [cytoplasm] → 2 D-mannose [endoplasmic reticulum] + KLMA 10782 misfolding [cytoplasm]

7820. KLMA 10782 OG M1 GOG G2 mature LDSV Arf1p Sec3p Sec5p Sec6p Sec8p Sec10p Sec15p Exo70p Exo84p Sec4p Chc1p Clc1p (KLMA_10782_LDSV_sec_Arf1p_Sec3p_Sec5p_Sec6p_Sec8p_Sec10p_Sec15p_Exo70p_Exo84p_Sec4p_Chc1p_Clc1p_complex)
   H2O [cytoplasm] + GTP [cytoplasm] + KLMA 10782 OG M1 GOG G2 mature[Golgi] [Golgi] → H+ [cytoplasm] + phosphate [cytoplasm] + GDP [cytoplasm] + KLMA_10782_folding [cell envelope]

7821. r_0394_complex_formation
   KLMA_10782_folding [cell envelope] → r 0394 complex [cytoplasm]

7822. r_0403_complex_formation
   KLMA_10782_folding [cell envelope] → r 0403 complex [cytoplasm]

7823. r_0409_complex_formation
   KLMA_10782_folding [cell envelope] → r 0409 complex [cytoplasm]

7824. KLMA_10787_Post_translation_PSTA_sec_BIP_NEFS_complex
   12 ATP [cytoplasm] + 12 H2O [cytoplasm] + KLMA 10787 translocate 3 [cytoplasm] → 12 H+ [cytoplasm] + 12 ADP [cytoplasm] + 12 phosphate [cytoplasm] + KLMA_10787 [endoplasmic reticulum]

7825. KLMA_10787_DSB_OG_M1_M9_Survaliancecplx formation of misfoled protein_Yos9p_Hrd1p_Hrd3p (KLMA_10787_ERADL_sec_Sbh1p_Sss1p_Ssh1p_Cdc48p_Ubx2p_Ufd1p_Npl4p_complex)
   8 Ubiquitin for Transfer [cytoplasm] + KLMA_10787_DSB_OG_M1_M9_misf_G5 [endoplasmic reticulum] → 8 Ubiquitin [cytoplasm] + KLMA 10787 DSB OG M1 M9 misf G6 [cytoplasm]

7826. KLMA 10787 DSB OG M1 M9 ERAD sec Dsk2p Rad23p Png1p Uba1p complex (KLMA_10787_ERAD7A_sec_Dsk2p_Rad23p_Png1p_Uba1p_complex)
   KLMA 10787 DSB OG M1 M9 misf G6 [cytoplasm] → 8 N-acetyl-alpha-D-glucosamine 1-phosphate [cytoplasm] + 30 D-mannose [endoplasmic reticulum] + KLMA 10787 misfolding [cytoplasm]

7827. KLMA 10787 DSB OG M1 M8 GNG G4 GOG G2 mature transportFromGolgiToOthercompartment (KLMA_10787_transportFromGolgiToOthercompartment)
   KLMA 10787 DSB OG M1 M8 GNG G4 GOG G2 mature[Golgi] [Golgi] → KLMA 10787 folding [cytoplasm]

7828. r_0560_complex_formation
   KLMA 20243 folding [mitochondrion] + KLMA 10787 folding [cytoplasm] → r 0560 complex [cytoplasm]

7829. KLMA_10788 Signal peptidase (KLMA_10788_co_translation_TC_sec_SPC_complex)
   H2O [cytoplasm] + KLMA 10788 translocate 3 [cytoplasm] → KLMA_10788 [endoplasmic reticulum] + KLMA_10788_sp [endoplasmic reticulum]

7830. KLMA_10788_export sp to cytosol (KLMA_10788_export_sp_to_c)
   KLMA_10788_sp [endoplasmic reticulum] → KLMA 10788 sp [cytoplasm]

7831. KLMA_10788_Survaliancecplx formation of misfoled protein_Yos9p_Hrd1p_Hrd3p (KLMA_10788_ERADL_sec_Sbh1p_Sss1p_Ssh1p_Cdc48p_Ubx2p_Ufd1p_Npl4p_complex)
   8 Ubiquitin for Transfer [cytoplasm] + KLMA_10788_misf_G5 [endoplasmic reticulum] → 8 Ubiquitin [cytoplasm] + KLMA 10788 misf G6 [cytoplasm]

7832. KLMA 10788 mature LDSV Arf1p Sec3p Sec5p Sec6p Sec8p Sec10p Sec15p Exo70p Exo84p Sec4p Chc1p Clc1p (KLMA_10788_LDSV_sec_Arf1p_Sec3p_Sec5p_Sec6p_Sec8p_Sec10p_Sec15p_Exo70p_Exo84p_Sec4p_Chc1p_Clc1p_complex)
   H2O [cytoplasm] + GTP [cytoplasm] + KLMA 10788 mature[Golgi] [Golgi] → H+ [cytoplasm] + phosphate [cytoplasm] + GDP [cytoplasm] + KLMA_10788_folding [cell envelope]

7833. r_1709_complex_formation
   KLMA_10788_folding [cell envelope] → r 1709 complex [cytoplasm]

7834. KLMA_10789_Post_translation_PSTA_sec_BIP_NEFS_complex
   15 ATP [cytoplasm] + 15 H2O [cytoplasm] + KLMA 10789 translocate 3 [cytoplasm] → 15 H+ [cytoplasm] + 15 ADP [cytoplasm] + 15 phosphate [cytoplasm] + KLMA_10789 [endoplasmic reticulum]

7835. KLMA_10789_Survaliancecplx formation of misfoled protein_Yos9p_Hrd1p_Hrd3p (KLMA_10789_ERADL_sec_Sbh1p_Sss1p_Ssh1p_Cdc48p_Ubx2p_Ufd1p_Npl4p_complex)
   8 Ubiquitin for Transfer [cytoplasm] + KLMA_10789_misf_G5 [endoplasmic reticulum] → 8 Ubiquitin [cytoplasm] + KLMA 10789 misf G6 [cytoplasm]

7836. KLMA 10789 mature LDSV Arf1p Sec3p Sec5p Sec6p Sec8p Sec10p Sec15p Exo70p Exo84p Sec4p Chc1p Clc1p (KLMA_10789_LDSV_sec_Arf1p_Sec3p_Sec5p_Sec6p_Sec8p_Sec10p_Sec15p_Exo70p_Exo84p_Sec4p_Chc1p_Clc1p_complex)
   H2O [cytoplasm] + GTP [cytoplasm] + KLMA 10789 mature[Golgi] [Golgi] → H+ [cytoplasm] + phosphate [cytoplasm] + GDP [cytoplasm] + KLMA_10789_folding [cell envelope]

7837. r_1415_6_fwd_complex_formation
   KLMA_10789_folding [cell envelope] → r 1415 6 fwd complex [cytoplasm]

7838. r_1415_6_rvs_complex_formation
   KLMA_10789_folding [cell envelope] → r 1415 6 rvs complex [cytoplasm]

7839. r_1425_3_fwd_complex_formation
   KLMA_10789_folding [cell envelope] → r 1425 3 fwd complex [cytoplasm]

7840. r_1425_3_rvs_complex_formation
   KLMA_10789_folding [cell envelope] → r 1425 3 rvs complex [cytoplasm]

7841. r_1435_6_fwd_complex_formation
   KLMA_10789_folding [cell envelope] → r 1435 6 fwd complex [cytoplasm]

7842. r_1435_6_rvs_complex_formation
   KLMA_10789_folding [cell envelope] → r 1435 6 rvs complex [cytoplasm]

7843. r_1436_6_fwd_complex_formation
   KLMA_10789_folding [cell envelope] → r 1436 6 fwd complex [cytoplasm]

7844. r_1436_6_rvs_complex_formation
   KLMA_10789_folding [cell envelope] → r 1436 6 rvs complex [cytoplasm]

7845. r_1441_6_fwd_complex_formation
   KLMA_10789_folding [cell envelope] → r 1441 6 fwd complex [cytoplasm]

7846. r_1441_6_rvs_complex_formation
   KLMA_10789_folding [cell envelope] → r 1441 6 rvs complex [cytoplasm]

7847. r_1451_4_fwd_complex_formation
   KLMA_10789_folding [cell envelope] → r 1451 4 fwd complex [cytoplasm]

7848. r_1451_4_rvs_complex_formation
   KLMA_10789_folding [cell envelope] → r 1451 4 rvs complex [cytoplasm]

7849. r_1452_3_fwd_complex_formation
   KLMA_10789_folding [cell envelope] → r 1452 3 fwd complex [cytoplasm]

7850. r_1452_3_rvs_complex_formation
   KLMA_10789_folding [cell envelope] → r 1452 3 rvs complex [cytoplasm]

7851. r_1453_4_fwd_complex_formation
   KLMA_10789_folding [cell envelope] → r 1453 4 fwd complex [cytoplasm]

7852. r_1453_4_rvs_complex_formation
   KLMA_10789_folding [cell envelope] → r 1453 4 rvs complex [cytoplasm]

7853. r_1454_2_fwd_complex_formation
   KLMA_10789_folding [cell envelope] → r 1454 2 fwd complex [cytoplasm]

7854. r_1454_2_rvs_complex_formation
   KLMA_10789_folding [cell envelope] → r 1454 2 rvs complex [cytoplasm]

7855. r_1455_3_fwd_complex_formation
   KLMA_10789_folding [cell envelope] → r 1455 3 fwd complex [cytoplasm]

7856. r_1455_3_rvs_complex_formation
   KLMA_10789_folding [cell envelope] → r 1455 3 rvs complex [cytoplasm]

7857. r_1456_2_fwd_complex_formation
   KLMA_10789_folding [cell envelope] → r 1456 2 fwd complex [cytoplasm]

7858. r_1456_2_rvs_complex_formation
   KLMA_10789_folding [cell envelope] → r 1456 2 rvs complex [cytoplasm]

7859. r_1457_3_fwd_complex_formation
   KLMA_10789_folding [cell envelope] → r 1457 3 fwd complex [cytoplasm]

7860. r_1457_3_rvs_complex_formation
   KLMA_10789_folding [cell envelope] → r 1457 3 rvs complex [cytoplasm]

7861. r_1458_4_fwd_complex_formation
   KLMA_10789_folding [cell envelope] → r 1458 4 fwd complex [cytoplasm]

7862. r_1458_4_rvs_complex_formation
   KLMA_10789_folding [cell envelope] → r 1458 4 rvs complex [cytoplasm]

7863. r_1459_6_fwd_complex_formation
   KLMA_10789_folding [cell envelope] → r 1459 6 fwd complex [cytoplasm]

7864. r_1459_6_rvs_complex_formation
   KLMA_10789_folding [cell envelope] → r 1459 6 rvs complex [cytoplasm]

7865. r_1460_7_fwd_complex_formation
   KLMA_10789_folding [cell envelope] → r 1460 7 fwd complex [cytoplasm]

7866. r_1460_7_rvs_complex_formation
   KLMA_10789_folding [cell envelope] → r 1460 7 rvs complex [cytoplasm]

7867. r_1461_2_fwd_complex_formation
   KLMA_10789_folding [cell envelope] → r 1461 2 fwd complex [cytoplasm]

7868. r_1461_2_rvs_complex_formation
   KLMA_10789_folding [cell envelope] → r 1461 2 rvs complex [cytoplasm]

7869. r_1464_5_fwd_complex_formation
   KLMA_10789_folding [cell envelope] → r 1464 5 fwd complex [cytoplasm]

7870. r_1464_5_rvs_complex_formation
   KLMA_10789_folding [cell envelope] → r 1464 5 rvs complex [cytoplasm]

7871. r_1465_4_fwd_complex_formation
   KLMA_10789_folding [cell envelope] → r 1465 4 fwd complex [cytoplasm]

7872. r_1465_4_rvs_complex_formation
   KLMA_10789_folding [cell envelope] → r 1465 4 rvs complex [cytoplasm]

7873. r_1467_3_fwd_complex_formation
   KLMA_10789_folding [cell envelope] → r 1467 3 fwd complex [cytoplasm]

7874. r_1467_3_rvs_complex_formation
   KLMA_10789_folding [cell envelope] → r 1467 3 rvs complex [cytoplasm]

7875. r_1468_4_fwd_complex_formation
   KLMA_10789_folding [cell envelope] → r 1468 4 fwd complex [cytoplasm]

7876. r_1468_4_rvs_complex_formation
   KLMA_10789_folding [cell envelope] → r 1468 4 rvs complex [cytoplasm]

7877. r_1469_4_fwd_complex_formation
   KLMA_10789_folding [cell envelope] → r 1469 4 fwd complex [cytoplasm]

7878. r_1469_4_rvs_complex_formation
   KLMA_10789_folding [cell envelope] → r 1469 4 rvs complex [cytoplasm]

7879. r_1471_6_fwd_complex_formation
   KLMA_10789_folding [cell envelope] → r 1471 6 fwd complex [cytoplasm]

7880. r_1471_6_rvs_complex_formation
   KLMA_10789_folding [cell envelope] → r 1471 6 rvs complex [cytoplasm]

7881. r_1472_6_fwd_complex_formation
   KLMA_10789_folding [cell envelope] → r 1472 6 fwd complex [cytoplasm]

7882. r_1472_6_rvs_complex_formation
   KLMA_10789_folding [cell envelope] → r 1472 6 rvs complex [cytoplasm]

7883. r_1473_4_fwd_complex_formation
   KLMA_10789_folding [cell envelope] → r 1473 4 fwd complex [cytoplasm]

7884. r_1473_4_rvs_complex_formation
   KLMA_10789_folding [cell envelope] → r 1473 4 rvs complex [cytoplasm]

7885. r_1474_4_fwd_complex_formation
   KLMA_10789_folding [cell envelope] → r 1474 4 fwd complex [cytoplasm]

7886. r_1474_4_rvs_complex_formation
   KLMA_10789_folding [cell envelope] → r 1474 4 rvs complex [cytoplasm]

7887. Importing KLMA_10794 into mm (KLMA_10794_importing_mm)
   KLMA 10794 peptide [cytoplasm] → KLMA_10794_peptide [mitochondrial membrane]

7888. export KLMA_10794 subunit from mm (KLMA_10794_subunit_export_mm)
   KLMA_10794_subunit [mitochondrial membrane] → KLMA 10794 subunit [cytoplasm]

7889. Importing KLMA_10797 into m (KLMA_10797_importing_m)
   KLMA 10797 peptide [cytoplasm] → KLMA 10797 peptide [mitochondrion]

7890. export KLMA_10797 subunit from m (KLMA_10797_subunit_export_m)
   KLMA 10797 subunit [mitochondrion] → KLMA 10797 subunit [cytoplasm]

7891. Importing KLMA_10804 into m (KLMA_10804_importing_m)
   KLMA 10804 peptide [cytoplasm] → KLMA 10804 peptide [mitochondrion]

7892. export KLMA_10804 subunit from m (KLMA_10804_subunit_export_m)
   KLMA 10804 subunit [mitochondrion] → KLMA 10804 subunit [cytoplasm]

7893. Importing KLMA_10807 into m (KLMA_10807_importing_m)
   KLMA 10807 peptide [cytoplasm] → KLMA 10807 peptide [mitochondrion]

7894. export KLMA_10807 subunit from m (KLMA_10807_subunit_export_m)
   KLMA 10807 subunit [mitochondrion] → KLMA 10807 subunit [cytoplasm]

7895. KLMA_10811 Signal peptidase (KLMA_10811_co_translation_TC_sec_SPC_complex)
   H2O [cytoplasm] + KLMA 10811 translocate 3 [cytoplasm] → KLMA_10811 [endoplasmic reticulum] + KLMA_10811_sp [endoplasmic reticulum]

7896. KLMA_10811_export sp to cytosol (KLMA_10811_export_sp_to_c)
   KLMA_10811_sp [endoplasmic reticulum] → KLMA 10811 sp [cytoplasm]

7897. KLMA 10811 M9 ERADM sec Sbh1p Sss1p Ssh1p Cdc48p Ubx2p Ufd1p Npl4p complex (KLMA_10811_ERADM_sec_Sbh1p_Sss1p_Ssh1p_Cdc48p_Ubx2p_Ufd1p_Npl4p_complex)
   8 Ubiquitin for Transfer [cytoplasm] + KLMA_10811_M9_misf_G5 [endoplasmic reticulum] → 8 Ubiquitin [cytoplasm] + KLMA 10811 M9 misf G6 [cytoplasm]

7898. KLMA 10811 M9 ERAD sec Dsk2p Rad23p Png1p Uba1p complex (KLMA_10811_ERAD7A_sec_Dsk2p_Rad23p_Png1p_Uba1p_complex)
   KLMA 10811 M9 misf G6 [cytoplasm] → 6 N-acetyl-alpha-D-glucosamine 1-phosphate [cytoplasm] + 21 D-mannose [endoplasmic reticulum] + KLMA 10811 misfolding [cytoplasm]

7899. KLMA 10811 M8 GNG G4 mature GLER COPI formation Arf1p Gea1p Gea2p Rer1p Erd2p Cop1p Sec26p Sec27p Sec21p Ret2p Sec28p Ret3p (KLMA_10811_GLER_COPI_formation_sec_Arf1p_Gea1p_Gea2p_Rer1p_Erd2p_Cop1p_Sec26p_Sec27p_Sec21p_Ret2p_Sec28p_Ret3p_complex)
   2 H2O [cytoplasm] + 2 GTP [cytoplasm] + KLMA 10811 M8 GNG G4 mature[Golgi] [Golgi] → 2 H+ [cytoplasm] + 2 phosphate [cytoplasm] + 2 GDP [cytoplasm] + KLMA 10811 M8 GNG G4 mature COPI G1 [cytoplasm]

7900. KLMA 10811 M8 GNG G4 mature GLER COPI uncoating and fission Rer1p Ret2p Cop1p Sec27p Sec21p Bet1p (KLMA_10811_GLER_COPI_uncoating_and_fission_sec_Rer1p_Ret2p_Cop1p_Sec27p_Sec21p_Bet1p_complex)
   KLMA 10811 M8 GNG G4 mature COPI G1 [cytoplasm] → KLMA_10811_mature [endoplasmic reticulum]

7901. KLMA_10831 Signal peptidase (KLMA_10831_co_translation_TC_sec_SPC_complex)
   H2O [cytoplasm] + KLMA 10831 translocate 3 [cytoplasm] → KLMA_10831 [endoplasmic reticulum] + KLMA_10831_sp [endoplasmic reticulum]

7902. KLMA_10831_export sp to cytosol (KLMA_10831_export_sp_to_c)
   KLMA_10831_sp [endoplasmic reticulum] → KLMA 10831 sp [cytoplasm]

7903. KLMA_10831_M9_Survaliancecplx formation of misfoled protein_Yos9p_Hrd1p_Hrd3p (KLMA_10831_ERADL_sec_Sbh1p_Sss1p_Ssh1p_Cdc48p_Ubx2p_Ufd1p_Npl4p_complex)
   8 Ubiquitin for Transfer [cytoplasm] + KLMA_10831_M9_misf_G5 [endoplasmic reticulum] → 8 Ubiquitin [cytoplasm] + KLMA 10831 M9 misf G6 [cytoplasm]

7904. KLMA 10831 M9 ERAD sec Dsk2p Rad23p Png1p Uba1p complex (KLMA_10831_ERAD7A_sec_Dsk2p_Rad23p_Png1p_Uba1p_complex)
   KLMA 10831 M9 misf G6 [cytoplasm] → 10 N-acetyl-alpha-D-glucosamine 1-phosphate [cytoplasm] + 35 D-mannose [endoplasmic reticulum] + KLMA 10831 misfolding [cytoplasm]

7905. KLMA 10831 M8 GNG G4 mature LDSV Arf1p Sec3p Sec5p Sec6p Sec8p Sec10p Sec15p Exo70p Exo84p Sec4p Chc1p Clc1p (KLMA_10831_LDSV_sec_Arf1p_Sec3p_Sec5p_Sec6p_Sec8p_Sec10p_Sec15p_Exo70p_Exo84p_Sec4p_Chc1p_Clc1p_complex)
   H2O [cytoplasm] + GTP [cytoplasm] + KLMA 10831 M8 GNG G4 mature[Golgi] [Golgi] → H+ [cytoplasm] + phosphate [cytoplasm] + GDP [cytoplasm] + KLMA_10831_folding [cell envelope]

7906. r_1310_12_fwd_complex_formation
   KLMA_10831_folding [cell envelope] → r 1310 12 fwd complex [cytoplasm]

7907. r_1310_12_rvs_complex_formation
   KLMA_10831_folding [cell envelope] → r 1310 12 rvs complex [cytoplasm]

7908. r_1360_12_fwd_complex_formation
   KLMA_10831_folding [cell envelope] → r 1360 12 fwd complex [cytoplasm]

7909. r_1360_12_rvs_complex_formation
   KLMA_10831_folding [cell envelope] → r 1360 12 rvs complex [cytoplasm]

7910. r_1478_26_fwd_complex_formation
   KLMA_10831_folding [cell envelope] → r 1478 26 fwd complex [cytoplasm]

7911. r_1478_26_rvs_complex_formation
   KLMA_10831_folding [cell envelope] → r 1478 26 rvs complex [cytoplasm]

7912. KLMA_10834 Signal peptidase (KLMA_10834_co_translation_TC_sec_SPC_complex)
   H2O [cytoplasm] + KLMA 10834 translocate 3 [cytoplasm] → KLMA_10834 [endoplasmic reticulum] + KLMA_10834_sp [endoplasmic reticulum]

7913. KLMA_10834_export sp to cytosol (KLMA_10834_export_sp_to_c)
   KLMA_10834_sp [endoplasmic reticulum] → KLMA 10834 sp [cytoplasm]

7914. KLMA_10834_DSB_M9_Survaliancecplx formation of misfoled protein_Yos9p_Hrd1p_Hrd3p (KLMA_10834_ERADL_sec_Sbh1p_Sss1p_Ssh1p_Cdc48p_Ubx2p_Ufd1p_Npl4p_complex)
   8 Ubiquitin for Transfer [cytoplasm] + KLMA_10834_DSB_M9_misf_G5 [endoplasmic reticulum] → 8 Ubiquitin [cytoplasm] + KLMA 10834 DSB M9 misf G6 [cytoplasm]

7915. KLMA 10834 DSB M9 ERAD sec Dsk2p Rad23p Png1p Uba1p complex (KLMA_10834_ERAD7A_sec_Dsk2p_Rad23p_Png1p_Uba1p_complex)
   KLMA 10834 DSB M9 misf G6 [cytoplasm] → 10 N-acetyl-alpha-D-glucosamine 1-phosphate [cytoplasm] + 35 D-mannose [endoplasmic reticulum] + KLMA 10834 misfolding [cytoplasm]

7916. KLMA 10834 DSB M8 GNG G4 mature HDSVI Arf1p Pep12p Swa2p Chc1p Clc1p Apl4p Apl2p Apm1p Aps1p (KLMA_10834_HDSVI_sec_Arf1p_Pep12p_Swa2p_Chc1p_Clc1p_Apl4p_Apl2p_Apm1p_Aps1p_complex)
   H2O [cytoplasm] + GTP [cytoplasm] + KLMA 10834 DSB M8 GNG G4 mature[Golgi] [Golgi] → H+ [cytoplasm] + phosphate [cytoplasm] + GDP [cytoplasm] + KLMA_10834_DSB_M8_GNG_G4_mature [cell envelope]

7917. KLMA 10834 DSB M8 GNG G4 mature HDSVII Vps1p Chc1p Clc1p (KLMA_10834_HDSVII_sec_Vps1p_Chc1p_Clc1p_complex)
   H2O [cytoplasm] + GTP [cytoplasm] + KLMA_10834_DSB_M8_GNG_G4_mature [cell envelope] → H+ [cytoplasm] + phosphate [cytoplasm] + GDP [cytoplasm] + KLMA 10834 folding [extracellular]

7918. r_1140_1_complex_formation
   KLMA 10834 folding [extracellular] → r 1140 1 complex [cytoplasm]

7919. KLMA_10836_Post_translation_PSTA_sec_BIP_NEFS_complex
   13 ATP [cytoplasm] + 13 H2O [cytoplasm] + KLMA 10836 translocate 3 [cytoplasm] → 13 H+ [cytoplasm] + 13 ADP [cytoplasm] + 13 phosphate [cytoplasm] + KLMA_10836 [endoplasmic reticulum]

7920. KLMA_10836_Survaliancecplx formation of misfoled protein_Yos9p_Hrd1p_Hrd3p (KLMA_10836_ERADL_sec_Sbh1p_Sss1p_Ssh1p_Cdc48p_Ubx2p_Ufd1p_Npl4p_complex)
   8 Ubiquitin for Transfer [cytoplasm] + KLMA_10836_misf_G5 [endoplasmic reticulum] → 8 Ubiquitin [cytoplasm] + KLMA 10836 misf G6 [cytoplasm]

7921. KLMA 10836 mature LDSV Arf1p Sec3p Sec5p Sec6p Sec8p Sec10p Sec15p Exo70p Exo84p Sec4p Chc1p Clc1p (KLMA_10836_LDSV_sec_Arf1p_Sec3p_Sec5p_Sec6p_Sec8p_Sec10p_Sec15p_Exo70p_Exo84p_Sec4p_Chc1p_Clc1p_complex)
   H2O [cytoplasm] + GTP [cytoplasm] + KLMA 10836 mature[Golgi] [Golgi] → H+ [cytoplasm] + phosphate [cytoplasm] + GDP [cytoplasm] + KLMA_10836_folding [cell envelope]

7922. r_1320_1_complex_formation
   KLMA_10836_folding [cell envelope] → r 1320 1 complex [cytoplasm]

7923. r_1329_1_complex_formation
   KLMA_10836_folding [cell envelope] → r 1329 1 complex [cytoplasm]

7924. r_1351_1_complex_formation
   KLMA_10836_folding [cell envelope] → r 1351 1 complex [cytoplasm]

7925. r_1386_1_complex_formation
   KLMA_10836_folding [cell envelope] → r 1386 1 complex [cytoplasm]

7926. r_1387_1_complex_formation
   KLMA_10836_folding [cell envelope] → r 1387 1 complex [cytoplasm]

7927. KLMA_20004_Post_translation_PSTA_sec_BIP_NEFS_complex
   20 ATP [cytoplasm] + 20 H2O [cytoplasm] + KLMA 20004 translocate 3 [cytoplasm] → 20 H+ [cytoplasm] + 20 ADP [cytoplasm] + 20 phosphate [cytoplasm] + KLMA_20004 [endoplasmic reticulum]

7928. KLMA_20004_Survaliancecplx formation of misfoled protein_Yos9p_Hrd1p_Hrd3p (KLMA_20004_ERADL_sec_Sbh1p_Sss1p_Ssh1p_Cdc48p_Ubx2p_Ufd1p_Npl4p_complex)
   8 Ubiquitin for Transfer [cytoplasm] + KLMA_20004_misf_G5 [endoplasmic reticulum] → 8 Ubiquitin [cytoplasm] + KLMA 20004 misf G6 [cytoplasm]

7929. KLMA 20004 mature LDSV Arf1p Sec3p Sec5p Sec6p Sec8p Sec10p Sec15p Exo70p Exo84p Sec4p Chc1p Clc1p (KLMA_20004_LDSV_sec_Arf1p_Sec3p_Sec5p_Sec6p_Sec8p_Sec10p_Sec15p_Exo70p_Exo84p_Sec4p_Chc1p_Clc1p_complex)
   H2O [cytoplasm] + GTP [cytoplasm] + KLMA 20004 mature[Golgi] [Golgi] → H+ [cytoplasm] + phosphate [cytoplasm] + GDP [cytoplasm] + KLMA_20004_folding [cell envelope]

7930. r_1615_complex_formation
   KLMA_20004_folding [cell envelope] → r 1615 complex [cytoplasm]

7931. Importing KLMA_20005 into m (KLMA_20005_importing_m)
   KLMA 20005 peptide [cytoplasm] → KLMA 20005 peptide [mitochondrion]

7932. export KLMA_20005 subunit from m (KLMA_20005_subunit_export_m)
   KLMA 20005 subunit [mitochondrion] → KLMA 20005 subunit [cytoplasm]

7933. KLMA_20008 Signal peptidase (KLMA_20008_co_translation_TC_sec_SPC_complex)
   H2O [cytoplasm] + KLMA 20008 translocate 3 [cytoplasm] → KLMA_20008 [endoplasmic reticulum] + KLMA_20008_sp [endoplasmic reticulum]

7934. KLMA_20008_OG_EROG_Pmt2p_Pmt5p_Pmt1p_Pmt6p_Pmt4p_Pmt3p_complex ER O-glycosylation (KLMA_20008_OG_EROG_sec_Pmt2p_Pmt5p_Pmt1p_Pmt6p_Pmt4p_Pmt3p_complex)
   2 dolichyl D-mannosyl phosphate [endoplasmic reticulum] + KLMA_20008 [endoplasmic reticulum] → 2 dolichyl phosphate[endoplasmic reticulum] + KLMA_20008_OG_M1 [endoplasmic reticulum]

7935. KLMA_20008_export sp to cytosol (KLMA_20008_export_sp_to_c)
   KLMA_20008_sp [endoplasmic reticulum] → KLMA 20008 sp [cytoplasm]

7936. KLMA_20008_OG_M1_M9_Survaliancecplx formation of misfoled protein_Yos9p_Hrd1p_Hrd3p (KLMA_20008_ERADL_sec_Sbh1p_Sss1p_Ssh1p_Cdc48p_Ubx2p_Ufd1p_Npl4p_complex)
   8 Ubiquitin for Transfer [cytoplasm] + KLMA_20008_OG_M1_M9_misf_G5 [endoplasmic reticulum] → 8 Ubiquitin [cytoplasm] + KLMA 20008 OG M1 M9 misf G6 [cytoplasm]

7937. KLMA 20008 OG M1 M9 ERAD sec Dsk2p Rad23p Png1p Uba1p complex (KLMA_20008_ERAD7A_sec_Dsk2p_Rad23p_Png1p_Uba1p_complex)
   KLMA 20008 OG M1 M9 misf G6 [cytoplasm] → 6 N-acetyl-alpha-D-glucosamine 1-phosphate [cytoplasm] + 23 D-mannose [endoplasmic reticulum] + KLMA 20008 misfolding [cytoplasm]

7938. KLMA 20008 OG M1 M8 GNG G4 GOG G2 mature LDSV Arf1p Sec3p Sec5p Sec6p Sec8p Sec10p Sec15p Exo70p Exo84p Sec4p Chc1p Clc1p (KLMA_20008_LDSV_sec_Arf1p_Sec3p_Sec5p_Sec6p_Sec8p_Sec10p_Sec15p_Exo70p_Exo84p_Sec4p_Chc1p_Clc1p_complex)
   H2O [cytoplasm] + GTP [cytoplasm] + KLMA 20008 OG M1 M8 GNG G4 GOG G2 mature[Golgi] [Golgi] → H+ [cytoplasm] + phosphate [cytoplasm] + GDP [cytoplasm] + KLMA_20008_folding [cell envelope]

7939. r_1176_5_fwd_complex_formation
   KLMA_20008_folding [cell envelope] → r 1176 5 fwd complex [cytoplasm]

7940. r_1176_5_rvs_complex_formation
   KLMA_20008_folding [cell envelope] → r 1176 5 rvs complex [cytoplasm]

7941. KLMA_20009_Post_translation_PSTA_sec_BIP_NEFS_complex
   7 ATP [cytoplasm] + 7 H2O [cytoplasm] + KLMA 20009 translocate 3 [cytoplasm] → 7 H+ [cytoplasm] + 7 ADP [cytoplasm] + 7 phosphate [cytoplasm] + KLMA_20009 [endoplasmic reticulum]

7942. KLMA_20009_Survaliancecplx formation of misfoled protein_Yos9p_Hrd1p_Hrd3p (KLMA_20009_ERADL_sec_Sbh1p_Sss1p_Ssh1p_Cdc48p_Ubx2p_Ufd1p_Npl4p_complex)
   8 Ubiquitin for Transfer [cytoplasm] + KLMA_20009_misf_G5 [endoplasmic reticulum] → 8 Ubiquitin [cytoplasm] + KLMA 20009 misf G6 [cytoplasm]

7943. KLMA 20009 mature LDSV Arf1p Sec3p Sec5p Sec6p Sec8p Sec10p Sec15p Exo70p Exo84p Sec4p Chc1p Clc1p (KLMA_20009_LDSV_sec_Arf1p_Sec3p_Sec5p_Sec6p_Sec8p_Sec10p_Sec15p_Exo70p_Exo84p_Sec4p_Chc1p_Clc1p_complex)
   H2O [cytoplasm] + GTP [cytoplasm] + KLMA 20009 mature[Golgi] [Golgi] → H+ [cytoplasm] + phosphate [cytoplasm] + GDP [cytoplasm] + KLMA_20009_folding [cell envelope]

7944. r_1554_1_fwd_complex_formation
   KLMA_20009_folding [cell envelope] → r 1554 1 fwd complex [cytoplasm]

7945. r_1554_1_rvs_complex_formation
   KLMA_20009_folding [cell envelope] → r 1554 1 rvs complex [cytoplasm]

7946. r_1563_1_fwd_complex_formation
   KLMA_20009_folding [cell envelope] → r 1563 1 fwd complex [cytoplasm]

7947. r_1563_1_rvs_complex_formation
   KLMA_20009_folding [cell envelope] → r 1563 1 rvs complex [cytoplasm]

7948. KLMA_20033_Post_translation_PSTA_sec_BIP_NEFS_complex
   12 ATP [cytoplasm] + 12 H2O [cytoplasm] + KLMA 20033 translocate 3 [cytoplasm] → 12 H+ [cytoplasm] + 12 ADP [cytoplasm] + 12 phosphate [cytoplasm] + KLMA_20033 [endoplasmic reticulum]

7949. KLMA_20033_Survaliancecplx formation of misfoled protein_Yos9p_Hrd1p_Hrd3p (KLMA_20033_ERADL_sec_Sbh1p_Sss1p_Ssh1p_Cdc48p_Ubx2p_Ufd1p_Npl4p_complex)
   8 Ubiquitin for Transfer [cytoplasm] + KLMA_20033_misf_G5 [endoplasmic reticulum] → 8 Ubiquitin [cytoplasm] + KLMA 20033 misf G6 [cytoplasm]

7950. KLMA 20033 mature LDSV Arf1p Sec3p Sec5p Sec6p Sec8p Sec10p Sec15p Exo70p Exo84p Sec4p Chc1p Clc1p (KLMA_20033_LDSV_sec_Arf1p_Sec3p_Sec5p_Sec6p_Sec8p_Sec10p_Sec15p_Exo70p_Exo84p_Sec4p_Chc1p_Clc1p_complex)
   H2O [cytoplasm] + GTP [cytoplasm] + KLMA 20033 mature[Golgi] [Golgi] → H+ [cytoplasm] + phosphate [cytoplasm] + GDP [cytoplasm] + KLMA_20033_folding [cell envelope]

7951. r_1022_fwd_complex_formation
   KLMA_20033_folding [cell envelope] → r 1022 fwd complex [cytoplasm]

7952. r_1022_rvs_complex_formation
   KLMA_20033_folding [cell envelope] → r 1022 rvs complex [cytoplasm]

7953. Importing KLMA_20043 into m (KLMA_20043_importing_m)
   KLMA 20043 peptide [cytoplasm] → KLMA 20043 peptide [mitochondrion]

7954. export KLMA_20043 subunit from m (KLMA_20043_subunit_export_m)
   KLMA 20043 subunit [mitochondrion] → KLMA 20043 subunit [cytoplasm]

7955. KLMA_20048_Post_translation_PSTA_sec_BIP_NEFS_complex
   19 ATP [cytoplasm] + 19 H2O [cytoplasm] + KLMA 20048 translocate 3 [cytoplasm] → 19 H+ [cytoplasm] + 19 ADP [cytoplasm] + 19 phosphate [cytoplasm] + KLMA_20048 [endoplasmic reticulum]

7956. KLMA_20048_Survaliancecplx formation of misfoled protein_Yos9p_Hrd1p_Hrd3p (KLMA_20048_ERADL_sec_Sbh1p_Sss1p_Ssh1p_Cdc48p_Ubx2p_Ufd1p_Npl4p_complex)
   8 Ubiquitin for Transfer [cytoplasm] + KLMA_20048_misf_G5 [endoplasmic reticulum] → 8 Ubiquitin [cytoplasm] + KLMA 20048 misf G6 [cytoplasm]

7957. KLMA 20048 mature GLER COPI formation Arf1p Gea1p Gea2p Rer1p Erd2p Cop1p Sec26p Sec27p Sec21p Ret2p Sec28p Ret3p (KLMA_20048_GLER_COPI_formation_sec_Arf1p_Gea1p_Gea2p_Rer1p_Erd2p_Cop1p_Sec26p_Sec27p_Sec21p_Ret2p_Sec28p_Ret3p_complex)
   2 H2O [cytoplasm] + 2 GTP [cytoplasm] + KLMA 20048 mature[Golgi] [Golgi] → 2 H+ [cytoplasm] + 2 phosphate [cytoplasm] + 2 GDP [cytoplasm] + KLMA 20048 mature COPI G1 [cytoplasm]

7958. KLMA 20048 mature GLER COPI uncoating and fission Rer1p Ret2p Cop1p Sec27p Sec21p Bet1p (KLMA_20048_GLER_COPI_uncoating_and_fission_sec_Rer1p_Ret2p_Cop1p_Sec27p_Sec21p_Bet1p_complex)
   KLMA 20048 mature COPI G1 [cytoplasm] → KLMA_20048_mature [endoplasmic reticulum]

7959. KLMA_20048_mature_GLER3_final demand (KLMA_20048_GLER3_Final_demand)
   KLMA_20048_mature [endoplasmic reticulum] → KLMA_20048_folding [endoplasmic reticulum membrane]

7960. r_0879_fwd_complex_formation
   KLMA_20048_folding [endoplasmic reticulum membrane] → r 0879 fwd complex [cytoplasm]

7961. r_0879_rvs_complex_formation
   KLMA_20048_folding [endoplasmic reticulum membrane] → r 0879 rvs complex [cytoplasm]

7962. Importing KLMA_20057 into p (KLMA_20057_importing_p)
   KLMA 20057 peptide [cytoplasm] → KLMA 20057 peptide [peroxisome]

7963. export KLMA_20057 subunit from p (KLMA_20057_subunit_export_p)
   KLMA 20057 subunit [peroxisome] → KLMA 20057 subunit [cytoplasm]

7964. Importing KLMA_20062 into m (KLMA_20062_importing_m)
   KLMA 20062 peptide [cytoplasm] → KLMA 20062 peptide [mitochondrion]

7965. export KLMA_20062 subunit from m (KLMA_20062_subunit_export_m)
   KLMA 20062 subunit [mitochondrion] → KLMA 20062 subunit [cytoplasm]

7966. KLMA_20085 Signal peptidase (KLMA_20085_co_translation_TC_sec_SPC_complex)
   H2O [cytoplasm] + KLMA 20085 translocate 3 [cytoplasm] → KLMA_20085 [endoplasmic reticulum] + KLMA_20085_sp [endoplasmic reticulum]

7967. KLMA_20085_export sp to cytosol (KLMA_20085_export_sp_to_c)
   KLMA_20085_sp [endoplasmic reticulum] → KLMA 20085 sp [cytoplasm]

7968. KLMA_20085_GPI_G6_M9_Survaliancecplx formation of misfoled protein_Yos9p_Hrd1p_Hrd3p (KLMA_20085_ERADL_sec_Sbh1p_Sss1p_Ssh1p_Cdc48p_Ubx2p_Ufd1p_Npl4p_complex)
   8 Ubiquitin for Transfer [cytoplasm] + KLMA_20085_GPI_G6_M9_misf_G5 [endoplasmic reticulum] → 8 Ubiquitin [cytoplasm] + KLMA 20085 GPI G6 M9 misf G6 [cytoplasm]

7969. KLMA 20085 GPI G6 M9 ERAD sec Dsk2p Rad23p Png1p Uba1p complex (KLMA_20085_ERAD7A_sec_Dsk2p_Rad23p_Png1p_Uba1p_complex)
   KLMA 20085 GPI G6 M9 misf G6 [cytoplasm] → 2 N-acetyl-alpha-D-glucosamine 1-phosphate [cytoplasm] + 7 D-mannose [endoplasmic reticulum] + KLMA 20085 misfolding [cytoplasm]

7970. KLMA 20085 GPI G6 M8 GNG G4 mature LDSV Arf1p Sec3p Sec5p Sec6p Sec8p Sec10p Sec15p Exo70p Exo84p Sec4p Chc1p Clc1p (KLMA_20085_LDSV_sec_Arf1p_Sec3p_Sec5p_Sec6p_Sec8p_Sec10p_Sec15p_Exo70p_Exo84p_Sec4p_Chc1p_Clc1p_complex)
   H2O [cytoplasm] + GTP [cytoplasm] + KLMA 20085 GPI G6 M8 GNG G4 mature[Golgi] [Golgi] → H+ [cytoplasm] + phosphate [cytoplasm] + GDP [cytoplasm] + KLMA_20085_folding [cell envelope]

7971. r_0177_8_complex_formation
   KLMA_20085_folding [cell envelope] → r 0177 8 complex [cytoplasm]

7972. KLMA_20093 Signal peptidase (KLMA_20093_co_translation_TC_sec_SPC_complex)
   H2O [cytoplasm] + KLMA 20093 translocate 3 [cytoplasm] → KLMA_20093 [endoplasmic reticulum] + KLMA_20093_sp [endoplasmic reticulum]

7973. KLMA_20093_export sp to cytosol (KLMA_20093_export_sp_to_c)
   KLMA_20093_sp [endoplasmic reticulum] → KLMA 20093 sp [cytoplasm]

7974. KLMA_20093_Survaliancecplx formation of misfoled protein_Yos9p_Hrd1p_Hrd3p (KLMA_20093_ERADL_sec_Sbh1p_Sss1p_Ssh1p_Cdc48p_Ubx2p_Ufd1p_Npl4p_complex)
   8 Ubiquitin for Transfer [cytoplasm] + KLMA_20093_misf_G5 [endoplasmic reticulum] → 8 Ubiquitin [cytoplasm] + KLMA 20093 misf G6 [cytoplasm]

7975. KLMA 20093 mature GLER COPI formation Arf1p Gea1p Gea2p Rer1p Erd2p Cop1p Sec26p Sec27p Sec21p Ret2p Sec28p Ret3p (KLMA_20093_GLER_COPI_formation_sec_Arf1p_Gea1p_Gea2p_Rer1p_Erd2p_Cop1p_Sec26p_Sec27p_Sec21p_Ret2p_Sec28p_Ret3p_complex)
   2 H2O [cytoplasm] + 2 GTP [cytoplasm] + KLMA 20093 mature[Golgi] [Golgi] → 2 H+ [cytoplasm] + 2 phosphate [cytoplasm] + 2 GDP [cytoplasm] + KLMA 20093 mature COPI G1 [cytoplasm]

7976. KLMA 20093 mature GLER COPI uncoating and fission Rer1p Ret2p Cop1p Sec27p Sec21p Bet1p (KLMA_20093_GLER_COPI_uncoating_and_fission_sec_Rer1p_Ret2p_Cop1p_Sec27p_Sec21p_Bet1p_complex)
   KLMA 20093 mature COPI G1 [cytoplasm] → KLMA_20093_mature [endoplasmic reticulum]

7977. KLMA_20093_mature_GLER3_final demand (KLMA_20093_GLER3_Final_demand)
   KLMA_20093_mature [endoplasmic reticulum] → KLMA_20093_folding [endoplasmic reticulum membrane]

7978. r_1223_12_complex_formation
   KLMA_20093_folding [endoplasmic reticulum membrane] → r 1223 12 complex [cytoplasm]

7979. r_1225_12_complex_formation
   KLMA_20093_folding [endoplasmic reticulum membrane] → r 1225 12 complex [cytoplasm]

7980. r_1227_11_complex_formation
   KLMA_20093_folding [endoplasmic reticulum membrane] → r 1227 11 complex [cytoplasm]

7981. r_1229_11_complex_formation
   KLMA_20093_folding [endoplasmic reticulum membrane] → r 1229 11 complex [cytoplasm]

7982. r_1231_11_complex_formation
   KLMA_20093_folding [endoplasmic reticulum membrane] → r 1231 11 complex [cytoplasm]

7983. r_1280_11_complex_formation
   KLMA_20093_folding [endoplasmic reticulum membrane] → r 1280 11 complex [cytoplasm]

7984. r_1287_11_complex_formation
   KLMA_20093_folding [endoplasmic reticulum membrane] → r 1287 11 complex [cytoplasm]

7985. r_1290_11_complex_formation
   KLMA_20093_folding [endoplasmic reticulum membrane] → r 1290 11 complex [cytoplasm]

7986. r_1300_10_complex_formation
   KLMA_20093_folding [endoplasmic reticulum membrane] → r 1300 10 complex [cytoplasm]

7987. r_1302_11_complex_formation
   KLMA_20093_folding [endoplasmic reticulum membrane] → r 1302 11 complex [cytoplasm]

7988. KLMA_20099_Post_translation_PSTA_sec_BIP_NEFS_complex
   7 ATP [cytoplasm] + 7 H2O [cytoplasm] + KLMA 20099 translocate 3 [cytoplasm] → 7 H+ [cytoplasm] + 7 ADP [cytoplasm] + 7 phosphate [cytoplasm] + KLMA_20099 [endoplasmic reticulum]

7989. KLMA_20099_Survaliancecplx formation of misfoled protein_Yos9p_Hrd1p_Hrd3p (KLMA_20099_ERADL_sec_Sbh1p_Sss1p_Ssh1p_Cdc48p_Ubx2p_Ufd1p_Npl4p_complex)
   8 Ubiquitin for Transfer [cytoplasm] + KLMA_20099_misf_G5 [endoplasmic reticulum] → 8 Ubiquitin [cytoplasm] + KLMA 20099 misf G6 [cytoplasm]

7990. KLMA 20099 mature LDSV Arf1p Sec3p Sec5p Sec6p Sec8p Sec10p Sec15p Exo70p Exo84p Sec4p Chc1p Clc1p (KLMA_20099_LDSV_sec_Arf1p_Sec3p_Sec5p_Sec6p_Sec8p_Sec10p_Sec15p_Exo70p_Exo84p_Sec4p_Chc1p_Clc1p_complex)
   H2O [cytoplasm] + GTP [cytoplasm] + KLMA 20099 mature[Golgi] [Golgi] → H+ [cytoplasm] + phosphate [cytoplasm] + GDP [cytoplasm] + KLMA_20099_folding [cell envelope]

7991. r_1554_2_fwd_complex_formation
   KLMA_20099_folding [cell envelope] → r 1554 2 fwd complex [cytoplasm]

7992. r_1554_2_rvs_complex_formation
   KLMA_20099_folding [cell envelope] → r 1554 2 rvs complex [cytoplasm]

7993. r_1563_2_fwd_complex_formation
   KLMA_20099_folding [cell envelope] → r 1563 2 fwd complex [cytoplasm]

7994. r_1563_2_rvs_complex_formation
   KLMA_20099_folding [cell envelope] → r 1563 2 rvs complex [cytoplasm]

7995. Importing KLMA_20105 into m (KLMA_20105_importing_m)
   KLMA 20105 peptide [cytoplasm] → KLMA 20105 peptide [mitochondrion]

7996. export KLMA_20105 subunit from m (KLMA_20105_subunit_export_m)
   KLMA 20105 subunit [mitochondrion] → KLMA 20105 subunit [cytoplasm]

7997. KLMA_20114 Signal peptidase (KLMA_20114_co_translation_TC_sec_SPC_complex)
   H2O [cytoplasm] + KLMA 20114 translocate 3 [cytoplasm] → KLMA_20114 [endoplasmic reticulum] + KLMA_20114_sp [endoplasmic reticulum]

7998. KLMA_20114_OG_EROG_Pmt2p_Pmt5p_Pmt1p_Pmt6p_Pmt4p_Pmt3p_complex ER O-glycosylation (KLMA_20114_OG_EROG_sec_Pmt2p_Pmt5p_Pmt1p_Pmt6p_Pmt4p_Pmt3p_complex)
   2 dolichyl D-mannosyl phosphate [endoplasmic reticulum] + KLMA_20114 [endoplasmic reticulum] → 2 dolichyl phosphate[endoplasmic reticulum] + KLMA_20114_OG_M1 [endoplasmic reticulum]

7999. KLMA_20114_export sp to cytosol (KLMA_20114_export_sp_to_c)
   KLMA_20114_sp [endoplasmic reticulum] → KLMA 20114 sp [cytoplasm]

8000. KLMA 20114 OG M1 M9 ERADM sec Sbh1p Sss1p Ssh1p Cdc48p Ubx2p Ufd1p Npl4p complex (KLMA_20114_ERADM_sec_Sbh1p_Sss1p_Ssh1p_Cdc48p_Ubx2p_Ufd1p_Npl4p_complex)
   8 Ubiquitin for Transfer [cytoplasm] + KLMA_20114_OG_M1_M9_misf_G5 [endoplasmic reticulum] → 8 Ubiquitin [cytoplasm] + KLMA 20114 OG M1 M9 misf G6 [cytoplasm]

8001. KLMA 20114 OG M1 M9 ERAD sec Dsk2p Rad23p Png1p Uba1p complex (KLMA_20114_ERAD7A_sec_Dsk2p_Rad23p_Png1p_Uba1p_complex)
   KLMA 20114 OG M1 M9 misf G6 [cytoplasm] → 2 N-acetyl-alpha-D-glucosamine 1-phosphate [cytoplasm] + 9 D-mannose [endoplasmic reticulum] + KLMA 20114 misfolding [cytoplasm]

8002. KLMA 20114 OG M1 M8 GNG G4 GOG G2 mature GLER COPI formation Arf1p Gea1p Gea2p Rer1p Erd2p Cop1p Sec26p Sec27p Sec21p Ret2p Sec28p Ret3p (KLMA_20114_GLER_COPI_formation_sec_Arf1p_Gea1p_Gea2p_Rer1p_Erd2p_Cop1p_Sec26p_Sec27p_Sec21p_Ret2p_Sec28p_Ret3p_complex)
   2 H2O [cytoplasm] + 2 GTP [cytoplasm] + KLMA 20114 OG M1 M8 GNG G4 GOG G2 mature[Golgi] [Golgi] → 2 H+ [cytoplasm] + 2 phosphate [cytoplasm] + 2 GDP [cytoplasm] + KLMA 20114 OG M1 M8 GNG G4 GOG G2 mature COPI G1 [cytoplasm]

8003. KLMA 20114 OG M1 M8 GNG G4 GOG G2 mature GLER COPI uncoating and fission Rer1p Ret2p Cop1p Sec27p Sec21p Bet1p (KLMA_20114_GLER_COPI_uncoating_and_fission_sec_Rer1p_Ret2p_Cop1p_Sec27p_Sec21p_Bet1p_complex)
   KLMA 20114 OG M1 M8 GNG G4 GOG G2 mature COPI G1 [cytoplasm] → KLMA_20114_mature [endoplasmic reticulum]

8004. KLMA_20114_OG_M1_M8_GNG_G4_GOG_G2_mature_GLER3_final demand (KLMA_20114_GLER3_Final_demand)
   KLMA_20114_mature [endoplasmic reticulum] → KLMA_20114_folding [endoplasmic reticulum membrane]

8005. r_1173_2_fwd_complex_formation
   KLMA_20114_folding [endoplasmic reticulum membrane] → r 1173 2 fwd complex [cytoplasm]

8006. r_1173_2_rvs_complex_formation
   KLMA_20114_folding [endoplasmic reticulum membrane] → r 1173 2 rvs complex [cytoplasm]